1263762.3 (emmamglass/PATHGENN): Drug metabolism - cytochrome P450
Organism: Mycoplasmoides pneumoniae 85084
3 reactions and 1 gene.
The model file names no subsystems; reactions are grouped by the subsystem or pathway that their identifiers have in BiGG, VMH, KEGG or MetaCyc, so a group may be only a fragment of its pathway.
Identifiers like phb:HYN04_09505 are KEGG genes, often of other species, which seem to stand in for this genome's matching genes.

- 2-Phenyl-1,3-propanediol monocarbamate + NAD ⇌ 3-Carbamoyl-2-phenylpropionaldehyde + NADH + H+ in the cytosol. 2-phenyl-1,3-propanediol monocarbamate:NAD+ oxidoreductase (EC 1.1.1.1), encoded by phb:HYN04_09505.
- 4-Hydroxy-5-phenyltetrahydro-1,3-oxazin-2-one + NAD → 5-Phenyl-1,3-oxazinane-2,4-dione + NADH + H+ in the cytosol. 4-hydroxy-5-phenyltetrahydro-1,3-oxazin-2-one:NAD+ oxidoreductase (EC 1.1.1.1), encoded by phb:HYN04_09505.
- Aldophosphamide + NADH + H+ ⇌ Alcophosphamide + NAD in the cytosol. alcophosphamide:NAD+ oxidoreductase (EC 1.1.1.1), encoded by phb:HYN04_09505.